Path2Models BMID000000142504: Glycerolipid metabolism
Organism: Enterococcus faecalis str. Symbioflor 1
11 reactions and 10 genes.
The model assigns no subsystems; reactions are grouped by the KEGG pathway of their KEGG reaction, so a group may be only a fragment of its pathway. Arrows are two-way because the pipeline did not curate directions.

- H(+) + 3-phospho-D-glycerate + ADP <=> D-glycerate + ATP in the intracellular. ATP:(R)-glycerate 3-phosphotransferase (EC 2.7.1.31), encoded by EFS1_2117.
- H(+) + UDP + 3-D-Glucosyl-1,2-diacylglycerol <=> UDP-D-glucose(2-) + 1,2-diacyl-sn-glycerol in the intracellular. UDPglucose:1,2-diacylglycerol 3-D-glucosyltransferase (EC 2.4.1.157), encoded by EFS1_2298.
- H(+) + a 1,2-diacylglycerol-3-phosphate + ADP <=> ATP + 1,2-diacyl-sn-glycerol in the intracellular. ATP:1,2-diacylglycerol 3-phosphotransferase (EC 2.7.1.107), encoded by EFS1_1937.
- 1,2-diacyl-sn-glycerol + phosphate <=> a 1,2-diacylglycerol-3-phosphate + H2O in the intracellular. 1,2-diacyl-sn-glycerol 3-phosphate phosphohydrolase (EC 3.1.3.4, 3.1.3.81), encoded by EFS1_1937.
- a 1,2-diacylglycerol-3-phosphate + CoA <=> 1-acyl-sn-glycerol 3-phosphate + acyl-CoA in the intracellular. acyl-CoA:1-acyl-sn-glycerol-3-phosphate 2-O-acyltransferase (EC 2.3.1.51), encoded by EFS1_2161.
- CoA + 1-acyl-sn-glycerol 3-phosphate <=> acyl-CoA + sn-glycerol 3-phosphate(2-) in the intracellular. acyl-CoA:sn-glycerol-3-phosphate 1-O-acyltransferase (EC 2.3.1.15), encoded by EFS1_1399 or EFS1_2536.
- H(+) + sn-glycerol 3-phosphate(2-) + ADP <=> ATP + alditol in the intracellular. ATP:glycerol 3-phosphotransferase (EC 2.7.1.30), encoded by EFS1_1655.
- H(+) + NADH(2-) + glycerone <=> NAD(+) + alditol in the intracellular. glycerol:NAD+ 2-oxidoreductase (EC 1.1.1.1, 1.1.1.14, 1.1.1.287, 1.1.1.6, 1.1.99.22), encoded by EFS1_1178.
- H(+) + glycerone + NADPH <=> NADP(+) + alditol in the intracellular. glycerol:NADP+ 2-oxidoreductase (glycerone-forming) (EC 1.1.1.-, 1.1.1.156), encoded by EFS1_1178.
- H2O + sn-glycerol 3-phosphate(2-) <=> alditol + phosphate in the intracellular. sn-glycerol-3-phosphate phosphohydrolase (EC 3.1.3.21), encoded by EFS1_1655.
- H(+) + ADP + glycerone phosphate <=> ATP + glycerone in the intracellular. ATP:glycerone phosphotransferase (EC 2.7.1.29), encoded by EFS1_1180 or EFS1_1181.

Genes: EFS1_2117, EFS1_2298, EFS1_2161, EFS1_1399, EFS1_2536, EFS1_1180, EFS1_1181, EFS1_1655, EFS1_1178, EFS1_1937